# Cardiolipin Biosynthesis CL(13:0/15:0/a-17:0/18:2(9Z,11Z)) (SMP0226047)

Organism: Homo sapiens
Category: Metabolite Pathway / Metabolic

## Summary
Cardiolipin (CL) is an important component of the inner mitochondrial membrane where it constitutes about 20% of the total lipid composition. It is essential for the optimal function of numerous enzymes that are involved in mitochondrial energy metabolism (Wikipedia). Cardiolipin biosynthesis occurs mainly in the mitochondria, but there also exists an alternative synthesis route for CDP-diacylglycerol that takes place in the endoplasmic reticulum. This second route may supplement this pathway. All membrane-localized enzymes are coloured dark green in the image. First, dihydroxyacetone phosphate (or glycerone phosphate) from glycolysis is used by the cytosolic enzyme glycerol-3-phosphate dehydrogenase [NAD(+)] to synthesize sn-glycerol 3-phosphate. Second, the mitochondrial outer membrane enzyme glycerol-3-phosphate acyltransferase esterifies an acyl-group to the sn-1 position of sn-glycerol 3-phosphate to form 1-acyl-sn-glycerol 3-phosphate (lysophosphatidic acid or LPA). Third, the enzyme 1-acyl-sn-glycerol-3-phosphate acyltransferase converts LPA into phosphatidic acid (PA or 1,2-diacyl-sn-glycerol 3-phosphate) by esterifying an acyl-group to the sn-2 position of the glycerol backbone. PA is then transferred to the inner mitochondrial membrane to continue cardiolipin synthesis. Fourth, magnesium-dependent phosphatidate cytidylyltransferase catalyzes the conversion of PA into CDP-diacylglycerol. Fifth, CDP-diacylglycerol--glycerol-3-phosphate 3-phosphatidyltransferase synthesizes phosphatidylglycerophosphate (PGP). Sixth, phosphatidylglycerophosphatase and protein-tyrosine phosphatase dephosphorylates PGP to form phosphatidylglycerol (PG). Last, cardiolipin synthase catalyzes the synthesis of cardiolipin by transferring a phosphatidyl group from a second CDP-diacylglycerol to PG. It requires a divalent metal cation cofactor.

## Reactions among these elements
1. Dihydroxyacetone phosphate + NADH => Glycerol 3-phosphate + NAD; catalyst: Glycerol-3-phosphate dehydrogenase [NAD(+)], cytoplasmic (GPD1)

## Proteins
Glycerol-3-phosphate dehydrogenase [NAD(+)], cytoplasmic (GPD1, P21695); 1-Acyl-sn-glycerol-3-phosphate acyltransferase epsilon (AGPAT5, Q9NUQ2); Phosphatidate cytidylyltransferase 2 (CDS2, O95674); CDP-diacylglycerol--glycerol-3-phosphate 3-phosphatidyltransferase, mitochondrial (PGS1, Q32NB8); Phosphatidylglycerophosphatase and protein-tyrosine phosphatase 1 (PTPMT1, Q8WUK0); Cardiolipin synthase (CRLS1, Q9UJA2); Glycerol-3-phosphate acyltransferase

## Genes in the diagram
GPAM

## Metabolites
CDP-DG(a-17:0/18:2(9Z,11Z)); Coenzyme A; Cytidine monophosphate; Cytidine triphosphate; Dihydroxyacetone phosphate; Glycerol 3-phosphate; Hydrogen Ion; NAD; NADH; Pentadecanoyl-CoA; PG(16:0/16:0); Phosphate; Pyrophosphate; Tridecanoyl-CoA; Water

## References
PMID 16678169, PMID 21173190, PMID 22409430, PMID 18238778, PMID 16460752, PMID 24549054, PMID 7772607, PMID 14702039, PMID 17974005